AGORA2 Cutibacterium acnes HL002PA3: Terpenoid backbone biosynthesis
Organism: Cutibacterium acnes HL002PA3
18 reactions and 16 genes.

1. 1-deoxy-D-xylulose 5-phosphate synthase (DXPS), EC 4.1.3.37
   Glyceraldehyde 3-phosphate + H+ + Pyruvate → CO2 + 1-deoxy-D-xylulose 5-phosphate  (cytosol)
   Genes: 765117.3.1793.peg

2. 1-deoxy-D-xylulose reductoisomerase, reversible (DXPRIr), EC 1.1.1.267
   1-deoxy-D-xylulose 5-phosphate + H+ + NADPH ⇌ 2-C-methyl-D-erythritol 4-phosphate + NADP+  (cytosol)
   Genes: HMPREF9615_RS09110 or WP_002516931.1

3. 2-C-methyl-D-erythritol 4-phosphate cytidylyltransferase (MEPCT), EC 2.7.7.60
   2-C-methyl-D-erythritol 4-phosphate + CTP + H+ → 4-(cytidine 5-diphospho)-2-C-methyl-D-erythritol + Diphosphate  (cytosol)
   Genes: HMPREF9615_RS05455 or WP_002517178.1

4. 4-(cytidine 5-diphospho)-2-C-methyl-D-erythritol kinase (CDPMEK), EC 2.7.1.148
   4-(cytidine 5-diphospho)-2-C-methyl-D-erythritol + ATP → 2-phospho-4-(cytidine 5-diphospho)-2-C-methyl-D-erythritol + ADP + H+  (cytosol)
   Genes: HMPREF9615_RS04620

5. 2-C-methyl-D-erythritol 2,4-cyclodiphosphate synthase (MECDPS), EC 4.6.1.12
   2-phospho-4-(cytidine 5-diphospho)-2-C-methyl-D-erythritol → 2-C-methyl-D-erythritol 2,4-cyclodiphosphate + CMP  (cytosol)
   Genes: HMPREF9615_RS05450 or WP_002518734.1

6. 2C-methyl-D-erythritol 2,4 cyclodiphosphate dehydratase (MECDPDH2), EC 1.17.7.1
   2-C-methyl-D-erythritol 2,4-cyclodiphosphate + NADH → 1-hydroxy-2-methyl-2-(E)-butenyl 4-diphosphate + H2O + NAD+  (cytosol)
   Genes: HMPREF9615_RS09090

7. 1-hydroxy-2-methyl-2-(E)-butenyl 4-diphosphate reductase (dmpp) (DMPPS), EC 1.17.1.2
   1-hydroxy-2-methyl-2-(E)-butenyl 4-diphosphate + H+ + NADH → Dimethylallyl diphosphate + H2O + NAD+  (cytosol)
   Genes: WP_002515204.1 or HMPREF9615_RS00575

8. 4-hydroxy-3-methylbut-2-enyl diphosphate reductase (NADP), reversible (DMPPS2r), EC 1.17.1.2
   1-hydroxy-2-methyl-2-(E)-butenyl 4-diphosphate + H+ + NADPH ⇌ Dimethylallyl diphosphate + H2O + NADP+  (cytosol)
   Genes: WP_002515204.1 or HMPREF9615_RS00575

9. dimethylallyl-diphosphate:leachianone-G 2-dimethylallyltransferase (LCNGDMAT)
   Dimethylallyl diphosphate + Leachianone G ⇌ Diphosphate + Sophoraflavanone G  (cytosol)
   Genes: HMPREF9615_RS02655

10. dimethylallyl-diphosphate:naringenin 8-dimethylallyltransferase (NGNDMAT)
   Dimethylallyl diphosphate + Naringenin ⇌ Flavaprenin + Diphosphate  (cytosol)
   Genes: HMPREF9615_RS00200 or WP_002515366.1

11. 1-hydroxy-2-methyl-2-(E)-butenyl 4-diphosphate reductase (ipdp) (IPDPS), EC 1.17.1.2
   1-hydroxy-2-methyl-2-(E)-butenyl 4-diphosphate + H+ + NADH → H2O + Isopentenyl diphosphate + NAD+  (cytosol)
   Genes: HMPREF9615_RS00575 or WP_002515204.1

12. geranylgeranyltranstransferase (GGTT), EC 2.5.1.81
   2-trans,6-trans,10-trans-geranylgeranyl diphosphate(3-) + Isopentenyl diphosphate → all-trans-Pentaprenyl diphosphate + Diphosphate  (cytosol)
   Genes: HMPREF9615_RS00335

13. trans-pentaprenyltranstransferase (PPTT), EC 2.5.1.90
   Isopentenyl diphosphate + all-trans-Pentaprenyl diphosphate → all-trans-Hexaprenyl diphosphate + Diphosphate  (cytosol)
   Genes: HMPREF9615_RS00335

14. trans-hexaprenyltranstransferase (HEXTT), EC 2.5.1.30
   all-trans-Hexaprenyl diphosphate + Isopentenyl diphosphate → all-trans-Heptaprenyl diphosphate + Diphosphate  (cytosol)
   Genes: HMPREF9615_RS00335

15. all-trans-Heptaprenyltransferase (HETT), EC 2.5.1.90
   all-trans-Heptaprenyl diphosphate + Isopentenyl diphosphate → all-trans-Octaprenyl diphosphate + Diphosphate  (cytosol)
   Genes: HMPREF9615_RS00335

16. All-trans-Octaprenyltransferase (OCTT)
   Isopentenyl diphosphate + all-trans-Octaprenyl diphosphate → all-trans-Nonaprenyl diphosphate; solanesyl diphosphate + Diphosphate  (cytosol)
   Genes: HMPREF9615_RS00335

17. isopentenyl-diphosphateNAD(P)+ oxidoreductase (IPDPS2), EC 1.17.1.2
   1-hydroxy-2-methyl-2-(E)-butenyl 4-diphosphate + H+ + NADPH → H2O + Isopentenyl diphosphate + NADP+  (cytosol)
   Genes: WP_002515204.1 or HMPREF9615_RS00575

18. S-prenyl-L-cysteine:oxygen oxidoreductase (PCYSOR)
   H2O + O2 + Prenyl-L-cysteine → L-cysteine + Hydrogen peroxide + Prenal  (cytosol)
   Genes: WP_002515122.1